One subsystem of GCF_000016525.1-checkpoint (canc1993/cheshire-gapfilling), a genome-scale metabolic model of an organism or community that the file does not name: 19 reactions and 10 genes.
The model file names no subsystems; reactions are grouped by the subsystem or pathway that their identifiers have in BiGG, VMH, KEGG or MetaCyc, so a group may be only a fragment of its pathway.

- Acetyl-CoA + L-Homoserine ⇌ Coenzyme A + O Acetyl L homoserine in the cytosol. Homoserine O trans acetylase (EC 2.3.1.31), encoded by G_WP_004034368_1 or WP_011953737.1.
- Hydrogen sulfide + O Acetyl L homoserine → Acetate + H+ + L-Homocysteine in the cytosol. O acetylhomoserine  thiol  lyase (EC 2.5.1.49), encoded by G_WP_004034368_1 or WP_011953736.1.
- S-Adenosyl-L-homocysteine + H2O ⇌ Adenosine + L-Homocysteine in the cytosol. Adenosylhomocysteinase (EC 3.3.1.1), encoded by WP_004032485.1.
- 5-Methyltetrahydrofolate + L-Homocysteine → H+ + L-Methionine + 5,6,7,8-Tetrahydrofolate in the cytosol. Methionine synthase (EC 2.1.1.13), encoded by WP_011953942.1.
- ATP + H2O + L-Methionine → S-Adenosyl-L-methionine + Phosphate + Diphosphate in the cytosol. Methionine adenosyltransferase (EC 2.5.1.6), encoded by WP_004032572.1.
- S-Adenosyl-L-methionine + Cytosine ⇌ S-Adenosyl-L-homocysteine + H+ + 5-Methylcytosine in the cytosol. Cytosine 5 methyltransferase (EC 2.1.1.37), no gene assigned.
- H2O + L-Methionine → 2-Oxobutanoate + Ammonium + Methanethiol in the cytosol. Methionine g lyase (EC 4.4.1.11), encoded by G_WP_004034368_1 or WP_011953736.1.
- Hydrogen peroxide + L-Methionine → H2O + L-Methionine Sulfoxide in the cytosol. Methionine oxidation (spontaneous), spontaneous (no gene).
- L-Methionine Sulfoxide + Reduced thioredoxin → H2O + L-Methionine + Oxidized thioredoxin in the cytosol. L-methionine-S-oxide reductase (EC 1.8.4.14), encoded by G_WP_011953644_1 or WP_011953990.1.
- Hydrogen peroxide + L-Methionine → H2O + L-methionine-R-sulfoxide in the cytosol. Methionine oxidation 2 (spontaneous), spontaneous (no gene).
- L-methionine-R-sulfoxide + Reduced thioredoxin → H2O + L-Methionine + Oxidized thioredoxin in the cytosol. L-methionine-R-sulfoxide reductase (EC 1.8.4.14), encoded by WP_011953990.1.
- L-Cysteine + O Acetyl L homoserine → Acetate + L-Cystathionine + H+ in the cytosol. Metb1 (EC 2.5.1.48), encoded by WP_004034368.1.
- L-Cystathionine + H2O → 2-Oxobutanoate + L-Cysteine + Ammonium in the cytosol. Cystathionine g lyase (EC 4.4.1.1), encoded by G_WP_004034368_1 or WP_011953736.1.
- L-Cysteine + O-Succinyl-L-homoserine → L-Cystathionine + H+ + Succinate in the cytosol. O-succinylhomoserine lyase (L-cysteine) (EC 2.5.1.48), encoded by G_WP_004034368_1 or WP_011953736.1.
- L-Cystathionine + H2O → L-Homocysteine + Ammonium + Pyruvate in the cytosol. Cystathionine b-lyase (EC 4.4.1.8), encoded by G_WP_004034368_1 or WP_011953645.1.
- L-Homoserine + Succinyl-CoA → Coenzyme A + O-Succinyl-L-homoserine in the cytosol. Homoserine O-succinyltransferase (EC 2.3.1.46), no gene assigned.
- Hydrogen sulfide + O-Succinyl-L-homoserine → L-Homocysteine + Succinate in the cytosol. O succinylhomoserine lyase  H2S (EC 2.5.1.-, 2.5.1.48), encoded by WP_011953736.1.
- Hydrogen sulfide + O-Succinyl-L-homoserine → H+ + L-Homocysteine + Succinate in the cytosol. O-succinylhomoserine lyase (H2S) (EC 2.5.1.48), encoded by G_WP_004034368_1 or WP_011953736.1.
- H2O + O-Succinyl-L-homoserine → 2-Oxobutanoate + H+ + Ammonium + Succinate in the cytosol. O succinylhomoserine lyase  elimination   reversible (EC 4.2.99.9), encoded by G_WP_004034368_1 or WP_011953736.1.

Subsystem: Methionine Metabolism